28091.9 (emmamglass/ProbioticsAndWomensHealth): Glyoxylate and dicarboxylate metabolism
Organism: Neisseria weaveri
9 reactions and 23 genes.
The model file names no subsystems; reactions are grouped by the subsystem or pathway that their identifiers have in BiGG, VMH, KEGG or MetaCyc, so a group may be only a fragment of its pathway.
Identifiers like nzo:SAMEA4504057_0861 are KEGG genes, often of other species, which seem to stand in for this genome's matching genes.

1. Aminomethyltransferase, EC 1.4.4.2, 1.8.1.4, 2.1.2.10
   NAD + Glycine + Tetrahydrofolate <=> NADH + CO2 + NH3 + 5-10-Methylenetetrahydrofolate  (cytosol)
   Genes: nzo:SAMEA4504057_0861 or nwe:SAMEA3174300_0878 or age:AA314_08926 or nwe:SAMEA3174300_0722 or nwe:SAMEA3174300_1223 or nwe:SAMEA3174300_1229 or nwe:SAMEA3174300_1369

2. Phosphoglycolate Phosphatase, Glyoxysomal, EC 3.1.3.18
   2-Phosphoglycolate + H2O => Phosphate + Glycolate  (cytosol)
   Genes: dex:HWD60_14725 or nwe:SAMEA3174300_0006 or nwe:SAMEA3174300_1276 or chel:AL346_22045

3. (S)-2-Hydroxy-Acid Oxidase, EC 1.1.3.15
   O2 + Glycolate => H2O2 + Glyoxalate  (cytosol)
   Genes: tcm:HL41_07295 or salq:SYNTR_0823 or nwe:SAMEA3174300_1200 or nwe:SAMEA3174300_1202 or dti:Desti_3223 or nwe:SAMEA3174300_1201

4. ICL, EC 4.1.3.1
   D-threo-Isocitric acid <=> Succinate + Glyoxalate  (cytosol)
   Genes: nzo:SAMEA4504057_0402

5. 2-Keto-4-Hydroxyglutaric Aldolase, EC 4.1.3.16, 4.1.3.42
   4-Hydroxy-2-oxoglutarate <=> Pyruvate + Glyoxalate  (cytosol)
   Genes: nwe:SAMEA3174300_0205

6. Glycolate dehydrogenase (NAD), EC 1.1.1.26, 1.1.1.29, 1.1.99.14
   NAD + Glycolate <=> NADH + Glyoxalate + H+  (cytosol)
   Genes: nwe:SAMEA3174300_1763

7. CAT, EC 1.11.1.21, 1.11.1.6
   2 H2O2 => 2 H2O + O2  (cytosol)
   Genes: nzo:SAMEA4504057_2326

8. Nad+ Oxidoreductase, EC 1.17.1.9, 1.2.1.2
   NAD + Formate => NADH + CO2  (cytosol)
   Genes: sul:SYO3AOP1_0029

9. Glycolaldehyde Dehydrogenase, EC 1.2.1.21
   H2O + NAD + Glycolaldehyde => NADH + 2 H+ + Glycolate  (cytosol)
   Genes: nwe:SAMEA3174300_1231